One subsystem of Path2Models BMID000000142682, a genome-scale metabolic model of Ruminococcus torques L2-14: 2 reactions and 2 genes.
The model assigns no subsystems; reactions are grouped by the KEGG pathway of their KEGG reaction, so a group may be only a fragment of its pathway. Arrows are two-way because the pipeline did not curate directions.

reaction | equation | compartment | EC | gene rule | PMID
L-tyrosine:2-oxoglutarate aminotransferase | 2-oxoglutarate + L-tyrosine zwitterion <=> 3-(4-hydroxyphenyl)pyruvate + L-glutamate | intracellular | 2.6.1.1, 2.6.1.5, 2.6.1.57, 2.6.1.9 | RTO_17910 or RTO_17920 | -
L-Tyrosine:oxygen oxidoreductase (deaminating) | H(+) + H2O + dioxygen + L-tyrosine zwitterion <=> H(+) + NH4(+) + 3-(4-hydroxyphenyl)pyruvate + hydrogen peroxide | intracellular | 1.4.3.2 | RTO_17910 or RTO_17920 | -

Genes: RTO_17910, RTO_17920

Subsystem: Isoquinoline alkaloid biosynthesis